# Steroid degradation - Sphingopyxis sp. QXT-31
KEGG pathway sphq00984
Organism: Sphingopyxis sp. QXT-31 (Prokaryotes > Bacteria > Alphaproteobacteria > Sphingopyxis)
Derived from the reference map by orthology, which does not show that the pathway is active here.
Class: Metabolism > Xenobiotics biodegradation and metabolism

Reactions
* 3-[(3aS,4S,5R,7aS)-5-Hydroxy-7a-methyl-1-oxooctahydro-1H-inden-4-yl]-3-oxopropanoyl-CoA => Acetyl-CoA + (3aS,4S,5R,7aS)-5-Hydroxy-7a-methyl-1-oxooctahydro-1H-indene-4-carboxyl-CoA. 3-[(3aS,4S,5R,7aS)-5-Hydroxy-7a-methyl-1-oxooctahydro-1H-inden-4-yl]-3-oxopropanoyl-CoA + CoA <=> (3aS,4S,5R,7aS)-5-Hydroxy-7a-methyl-1-oxooctahydro-1H-indene-4-carboxyl-CoA + Acetyl-CoA (R13479, EC 2.3.1.16). Catalysed by acetyl-CoA acyltransferase: BWQ93_11480, BWQ93_14320.
* 9-Carboxy-6-methyl-3,7-dioxononanoyl-CoA => Acetyl-CoA + 7-Carboxy-4-methyl-5-oxoheptanoyl-CoA. 9-Carboxy-6-methyl-3,7-dioxononanoyl-CoA + CoA <=> 7-Carboxy-4-methyl-5-oxoheptanoyl-CoA + Acetyl-CoA (R13483, EC 2.3.1.16). Catalysed by acetyl-CoA acyltransferase: BWQ93_11480, BWQ93_14320.
* (25R)-3-Oxocholest-4-en-26-oyl-CoA <=> (25S)-3-Oxocholest-4-en-26-oyl-CoA (R13462, EC 5.1.99.4). Catalysed by alpha-methylacyl-CoA racemase: BWQ93_07205.
* 3,24-Dioxocholest-4-en-26-oyl-CoA => Propanoyl-CoA + 3-Oxochol-4-en-24-oyl-CoA. 3,24-Dioxocholest-4-en-26-oyl-CoA + CoA <=> 3-Oxochol-4-en-24-oyl-CoA + Propanoyl-CoA (R13467, EC 2.3.1.16). Catalysed by acetyl-CoA acyltransferase: BWQ93_11480, BWQ93_14320.
* 3,22-Dioxochol-4-en-24-oyl-CoA => Acetyl-CoA + 3-Oxopregnene-20-carboxyl-CoA. 3,22-Dioxochol-4-en-24-oyl-CoA + CoA <=> 3-Oxopregnene-20-carboxyl-CoA + Acetyl-CoA (R13471, EC 2.3.1.16). Catalysed by acetyl-CoA acyltransferase: BWQ93_11480, BWQ93_14320.
